formaldehyde assimilation I (serine pathway) in an organism or community that the file does not name
Subsystem of BH (cumbof/muODE), a genome-scale metabolic model of an organism or community that the file does not name. It holds 10 reactions and 16 genes.

reaction | equation | compartment | EC | gene rule | PMID
rxn01011_c0: D-Glycerate:NAD+ 2-oxidoreductase | NAD + Glycerate <-> H+ + NADH + Hydroxypyruvate | cytosol | 1.1.1.81 | CP136423_1_2639 or CP136423_1_3071 or CP136423_1_3140 or CP136423_1_3301 or CP136423_1_814 or CP136423_1_858 | -
rxn01013_c0: D-Glycerate:NADP+ 2-oxidoreductase | NADP + Glycerate <-> H+ + NADPH + Hydroxypyruvate | cytosol | 1.1.1.81 | CP136423_1_2639 or CP136423_1_3071 or CP136423_1_3140 or CP136423_1_3301 or CP136423_1_814 or CP136423_1_858 | -
rxn01216_c0: 3-phospho-D-glycerate 1,2-phosphomutase | H+ + 1,3-Bisphospho-D-glycerate -> DPG | cytosol | 5.4.2.11 | - | -
rxn01104_c0: 2,3-bisphospho-D-glycerate 2-phosphohydrolase | H2O + DPG -> Phosphate + 2 H+ + 3-Phosphoglycerate | cytosol | 5.4.2.11 | - | -
rxn01106_c0: 2-Phospho-D-glycerate 2,3-phosphomutase | 2-Phospho-D-glycerate <-> 3-Phosphoglycerate | cytosol | 5.4.2.12 | CP136423_1_2000 or CP136423_1_342 | -
rxn02936_c0: 3-Phospho-D-erythronate hydro-lyase | 3-Phospho-D-erythronate <-> H2O + Phosphoenol-4-deoxy-3-tetrulosonate | cytosol | 4.2.1.11 | CP136423_1_2293 or CP136423_1_347 | -
rxn08647_c0: ATP:(R)-glycerate 2-phosphotransferase | ATP + Glycerate -> H+ + ADP + 2-Phospho-D-glycerate | cytosol | 2.7.1.165 | CP136423_1_222 or CP136423_1_348 | -
rxn00459_c0: 2-phospho-D-glycerate hydro-lyase (phosphoenolpyruvate-forming) | 2-Phospho-D-glycerate <-> H2O + Phosphoenolpyruvate | cytosol | 4.2.1.11 | CP136423_1_2293 or CP136423_1_347 | -
rxn00692_c0: 5,10-Methylenetetrahydrofolate:glycine hydroxymethyltransferase | H2O + Glycine + 5-10-Methylenetetrahydrofolate <-> L-Serine + Tetrahydrofolate | cytosol | 2.1.2.1 | CP136423_1_3047 or CP136423_1_74 or CP136423_1_867 or CP136423_1_965 | -
rxn15964_c0: 5,10-methylenetetrahydromethanopterin:glycine hydroxymethyltransferase | L-Serine + H4MPT -> H2O + Glycine + 5,10-Methylenetetrahydromethanopterin | cytosol | 2.1.2.1 | CP136423_1_3047 or CP136423_1_74 or CP136423_1_867 or CP136423_1_965 | - Closed in the default model.

Genes: CP136423_1_2293, CP136423_1_347, CP136423_1_3047, CP136423_1_74, CP136423_1_867, CP136423_1_965, CP136423_1_2639, CP136423_1_3071, CP136423_1_3140, CP136423_1_3301, CP136423_1_814, CP136423_1_858, CP136423_1_2000, CP136423_1_342, CP136423_1_222, CP136423_1_348